Lysine Biosynthesis DAP Pathway in Shewanella pealeana ATCC 700345
Subsystem of Shewanella_pealeana_ATCC_700345_SEED_model (yw595/SEED), a genome-scale metabolic model of Shewanella pealeana ATCC 700345. It holds 7 reactions and 8 genes.

- Pyruvate + L-Aspartate4-semialdehyde -> 2 H2O + H+ + Dihydrodipicolinate in the cytosol. L-Aspartate-4-semialdehyde hydro-lyase (adding pyruvate and (EC 4.2.1.52), encoded by (peg.1425) or (peg.1699).
- NADP + tetrahydrodipicolinate <-> NADPH + H+ + Dihydrodipicolinate in the cytosol. 2,3,4,5-Tetrahydrodipicolinate:NADP+ oxidoreductase (EC 1.3.1.26), encoded by peg.2661.
- H2O + N-Succinyl-L-2,6-diaminopimelate <-> Succinate + LL-2,6-Diaminopimelate in the cytosol. N-Succinyl-LL-2,6-diaminoheptanedioate amidohydrolase (EC 3.5.1.18), encoded by peg.1709.
- LL-2,6-Diaminopimelate <-> meso-2,6-Diaminopimelate in the cytosol. LL-2,6-Diaminoheptanedioate 2-epimerase (EC 5.1.1.7), encoded by peg.340.
- H+ + meso-2,6-Diaminopimelate -> CO2 + L-Lysine in the cytosol. meso-2,6-Diaminoheptanedioate carboxy-lyase (EC 4.1.1.20), encoded by peg.339.
- H2O + Succinyl-CoA + tetrahydrodipicolinate <-> CoA + N-Succinyl-L-2-amino-6-oxopimelate in the cytosol. Succinyl-CoA:2,3,4,5-tetrahydropyridine-2,6-dicarboxylate (EC 2.3.1.117), encoded by peg.2494.
- 2-Oxoglutarate + N-Succinyl-L-2,6-diaminopimelate <-> L-Glutamate + N-Succinyl-L-2-amino-6-oxopimelate in the cytosol. N-Succinyl-L-2,6-diaminoheptanedioate:2-ocoglytarate (EC 2.6.1.17), encoded by peg.3031.